Path2Models BMID000000142659: Glyoxylate and dicarboxylate metabolism
Organism: Escherichia coli O83:H1 (strain NRG 857C / AIEC)
37 reactions and 82 genes.
The model assigns no subsystems; reactions are grouped by the KEGG pathway of their KEGG reaction, so a group may be only a fragment of its pathway. Arrows are two-way because the pipeline did not curate directions.

1. isocitrate hydro-lyase (cis-aconitate-forming) (MNXR30609_i), EC 4.2.1.3
   H2O + cis-aconitate(3-) <-> isocitrate(3-)  (intracellular)
   Genes: NRG857_00615 or NRG857_03425 or NRG857_06560
   KEGG R01900

2. isocitrate glyoxylate-lyase (succinate-forming) (MNXR31733_i), EC 4.1.3.1
   isocitrate(3-) <-> succinate(2-) + glyoxylate  (intracellular)
   Genes: NRG857_20015
   KEGG R00479

3. acetyl-CoA:glyoxylate C-acetyltransferase (thioester-hydrolysing, carboxymethyl-forming) (MNXR3388_i), EC 2.3.3.9, 4.1.3.2
   H2O + acetyl-CoA(4-) + glyoxylate <-> H(+) + CoA + (S)-malate  (intracellular)
   Genes: NRG857_14730 or NRG857_20010 or MetaCyc_GI9V_2984_MONOMER or MetaCyc_GI9V_4078_MONOMER
   KEGG R00472

4. (S)-malate:NAD+ oxidoreductase (MNXR3464_i), EC 1.1.1.299, 1.1.1.37, 1.1.1.38
   H(+) + NADH(2-) + oxaloacetate <-> NAD(+) + (S)-malate  (intracellular)
   Genes: NRG857_16015 or MetaCyc_GI9V_3244_MONOMER
   KEGG R00342

5. (S)-Malate:CoA ligase (ADP-forming) (MNXR9750_i), EC 6.2.1.9
   CoA + ATP + (S)-malate <-> (S)-malyl-CoA + ADP + phosphate  (intracellular)
   Genes: MetaCyc_GI9V_664_MONOMER
   KEGG R01256

6. (3S)-3-carboxy-3-hydroxypropanoyl-CoA glyoxylate-lyase (acetyl-CoA-forming) (MNXR7109_i), EC 4.1.3.24
   acetyl-CoA(4-) + glyoxylate <-> (S)-malyl-CoA  (intracellular)
   KEGG R00473

7. D-Glycerate:NAD+ 2-oxidoreductase (MNXR2769_i), EC 1.1.1.26, 1.1.1.29, 1.1.1.79, 1.1.1.81
   H(+) + NADH(2-) + 3-hydroxypyruvate <-> D-glycerate + NAD(+)  (intracellular)
   Genes: NRG857_04980
   KEGG R01388

8. ATP:(R)-glycerate 3-phosphotransferase (MNXR2756_i), EC 2.7.1.31
   H(+) + 3-phospho-D-glycerate + ADP <-> D-glycerate + ATP  (intracellular)
   Genes: NRG857_02430 or NRG857_15515 or MetaCyc_GI9V_493_MONOMER or MetaCyc_GI9V_4451_MONOMER
   KEGG R01514

9. D-Glycerate:NADP+ 2-oxidoreductase (MNXR3016_i), EC 1.1.1.79, 1.1.1.81, 1.1.1.92
   H(+) + 3-hydroxypyruvate + NADPH <-> D-glycerate + NADP(+)  (intracellular)
   Genes: NRG857_04980 or MetaCyc_GI9V_1018_MONOMER
   KEGG R01392

10. (R)-Glycerate:NAD+ oxidoreductase (MNXR5147_i), EC 1.1.1.-, 1.1.1.60
   H(+) + NADH(2-) + 2-hydroxy-3-oxopropanoate <-> D-glycerate + NAD(+)  (intracellular)
   Genes: NRG857_02410 or NRG857_15520 or NRG857_21865 or MetaCyc_GI9V_489_MONOMER
   KEGG R01745

11. (R)-Glycerate:NADP+ oxidoreductase (MNXR6034_i), EC 1.1.1.60
   H(+) + 2-hydroxy-3-oxopropanoate + NADPH <-> D-glycerate + NADP(+)  (intracellular)
   Genes: NRG857_02410 or NRG857_15520 or NRG857_21865 or MetaCyc_GI9V_3143_MONOMER
   KEGG R01747

12. glycolate:NADP+ oxidoreductase (MNXR2760_i), EC 1.1.1.26, 1.1.1.79
   H(+) + NADPH + glyoxylate <-> glycolate + NADP(+)  (intracellular)
   Genes: NRG857_04980 or NRG857_14740 or NRG857_14745 or NRG857_14750
   KEGG R00465

13. Glycolate:oxygen 2-oxidoreductase (MNXR2764_i), EC 1.1.3.-, 1.1.3.15
   hydrogen peroxide + glyoxylate <-> glycolate + dioxygen  (intracellular)
   Genes: NRG857_14740 or NRG857_14745 or NRG857_14750 or NRG857_04980
   KEGG R00475

14. glycolaldehyde:NAD+ oxidoreductase (MNXR2565_i), EC 1.2.1.21
   H2O + glycolaldehyde + NAD(+) <-> 2 H(+) + NADH(2-) + glycolate  (intracellular)
   Genes: NRG857_07005
   KEGG R01333

15. 2-Phosphoglycolate phosphohydrolase (MNXR4193_i), EC 3.1.3.18
   H2O + 2-phosphonatoglycolate(3-) <-> glycolate + phosphate  (intracellular)
   Genes: NRG857_16755 or MetaCyc_GI9V_3398_MONOMER
   KEGG R01334

16. Glycolate:NAD+ oxidoreductase (MNXR2759_i), EC 1.1.1.26, 1.1.1.29, 1.1.1.79
   H(+) + NADH(2-) + glyoxylate <-> glycolate + NAD(+)  (intracellular)
   Genes: NRG857_04980 or NRG857_14740 or NRG857_14745 or NRG857_14750
   KEGG R00717

17. glycolate:acceptor 2-oxidoreductase (MNXR56637_i), EC 1.1.99.14
   AH2 + glyoxylate <-> glycolate + an oxidized electron acceptor  (intracellular)
   Genes: NRG857_04980 or NRG857_14740 or NRG857_14745 or NRG857_14750 or MetaCyc_GI9V_2986_MONOMER or MetaCyc_GI9V_2988_MONOMER
   KEGG R00476

18. Formate:NAD+ oxidoreductase (MNXR2200_i), EC 1.2.1.2
   formate + NAD(+) <-> NADH(2-) + CO(2)  (intracellular)
   Genes: NRG857_07305 or NRG857_07310 or NRG857_07315 or NRG857_19430 or NRG857_19435 or NRG857_19440 or NRG857_19445 or NRG857_20455 or NRG857_20460 or MetaCyc_GI9V_2700_MONOMER
   KEGG R00519

19. oxalyl-CoA carboxy-lyase (formyl-CoA-forming) (MNXR5981_i), EC 4.1.1.8
   H(+) + oxalyl-CoA(5-) <-> CO(2) + formyl-CoA(4-)  (intracellular)
   Genes: NRG857_11925
   KEGG R01908

20. glyoxylate carboxy-lyase (dimerizing; tartronate-semialdehyde-forming) (MNXR2736_i), EC 4.1.1.47
   H(+) + 2 glyoxylate <-> CO(2) + 2-hydroxy-3-oxopropanoate  (intracellular)
   Genes: NRG857_02400 or NRG857_21875 or MetaCyc_GI9V_487_MONOMER or MetaCyc_GI9V_4454_MONOMER
   KEGG R00013

21. hydroxypyruvate aldose-ketose-isomerase (MNXR3014_i), EC 5.3.1.22
   3-hydroxypyruvate <-> 2-hydroxy-3-oxopropanoate  (intracellular)
   Genes: NRG857_02405 or NRG857_21870 or MetaCyc_GI9V_488_MONOMER
   KEGG R01394

22. glycine synthase (MNXR2758_i), EC 1.4.4.2, 1.8.1.4, 2.1.2.10
   glycine + (6S)-5,6,7,8-tetrahydrofolate + NAD(+) <-> NADH(2-) + CO(2) + NH4(+) + (6R)-5,10-methylenetetrahydrofolate  (intracellular)
   Genes: NRG857_14255 or NRG857_14260 or MetaCyc_GI9V_121_MONOMER
   KEGG R01221

23. 5,10-Methylenetetrahydrofolate:glycine hydroxymethyltransferase (MNXR2619_i), EC 2.1.2.1
   (6R)-5,10-methylenetetrahydrofolate + H2O + glycine <-> L-serine + (6S)-5,6,7,8-tetrahydrofolate  (intracellular)
   Genes: NRG857_12665 or NRG857_14260 or MetaCyc_GI9V_806_MONOMER or MetaCyc_GI9V_2564_MONOMER
   KEGG R00945

24. L-Serine:glyoxylate aminotransferase (MNXR5465_i), EC 2.6.1.45
   L-serine + glyoxylate <-> glycine + 3-hydroxypyruvate  (intracellular)
   Genes: NRG857_12665
   KEGG R00588

25. 10-Formyltetrahydrofolate amidohydrolase (MNXR2317_i), EC 3.5.1.10
   H2O + 10-formyltetrahydrofolate(2-) <-> H(+) + formate + (6S)-5,6,7,8-tetrahydrofolate  (intracellular)
   Genes: NRG857_06330 or MetaCyc_GI9V_1290_MONOMER
   KEGG R00944

26. 1,2-Ethanediol:NAD+ oxidoreductase (MNXR14888_i), EC 1.1.1.77
   H(+) + NADH(2-) + glycolaldehyde <-> ethylene glycol + NAD(+)  (intracellular)
   Genes: NRG857_13710
   KEGG R01781

27. L-Glutamate:ammonia ligase (ADP-forming) (MNXR32767_i), EC 6.3.1.2
   H(+) + L-glutamine zwitterion + ADP + phosphate <-> NH4(+) + ATP + L-glutamate  (intracellular)
   Genes: NRG857_19300 or NRG857_02315 or NRG857_07525 or MetaCyc_GI9V_3922_MONOMER
   KEGG R00253

28. hydrogen-peroxide:hydrogen-peroxide oxidoreductase (MNXR1045_i), EC 1.11.1.21, 1.11.1.6
   2 H2O + dioxygen <-> 2 hydrogen peroxide  (intracellular)
   Genes: NRG857_08675 or MetaCyc_GI9V_1758_MONOMER
   KEGG R00009

29. D-Ribulose 1,5-bisphosphate oxygenase (MNXR13127_i), EC 4.1.1.-, 4.1.1.39
   2 H(+) + 3-phospho-D-glycerate + 2-phosphonatoglycolate(3-) <-> D-ribulose 1,5-bisphosphate(4-) + dioxygen  (intracellular)
   Genes: NRG857_14885 or NRG857_19100
   KEGG R03140

30. Glyoxylate:NADP+ oxidoreductase (CoA-oxalylating) (MNXR5790_i), EC 1.2.1.17
   H(+) + NADPH + oxalyl-CoA(5-) <-> CoA + NADP(+) + glyoxylate  (intracellular)
   KEGG R00468

31. 4-hydroxy-2-oxoglutarate glyoxylate-lyase (pyruvate-forming) (MNXR1487_i), EC 4.1.1.3, 4.1.2.14, 4.1.3.16
   pyruvate + glyoxylate <-> 4-hydroxy-2-oxoglutarate(2-)  (intracellular)
   Genes: NRG857_09270 or MetaCyc_GI9V_1876_MONOMER
   KEGG R00470

32. citrate hydro-lyase (cis-aconitate-forming) (MNXR443_i), EC 4.2.1.3, 4.2.1.4
   H2O + cis-aconitate(3-) <-> citrate  (intracellular)
   Genes: NRG857_00615 or NRG857_03425 or NRG857_06560 or MetaCyc_GI9V_123_MONOMER or MetaCyc_GI9V_1337_MONOMER
   KEGG R01325

33. acetyl-CoA:oxaloacetate C-acetyltransferase (thioester-hydrolysing) (MNXR1298_i), EC 2.3.3.1, 2.3.3.3, 4.1.3.7
   H2O + acetyl-CoA(4-) + oxaloacetate <-> H(+) + CoA + citrate  (intracellular)
   Genes: NRG857_03205 or NRG857_02795 or NRG857_02800 or NRG857_02805 or MetaCyc_GI9V_657_MONOMER
   KEGG R00351

34. Acetyl-CoA:acetyl-CoA C-acetyltransferase (MNXR341_i), EC 2.3.1.16, 2.3.1.9
   CoA + acetoacetyl-CoA(4-) <-> 2 acetyl-CoA(4-)  (intracellular)
   Genes: NRG857_11285 or NRG857_14050
   KEGG R00238

35. (R)-Methylmalonyl-CoA CoA-carbonylmutase (MNXR3604_i), EC 5.4.99.2
   succinyl-CoA(5-) <-> (R)-methylmalonyl-CoA(5-)  (intracellular)
   Genes: NRG857_14315
   KEGG R00833

36. (R,R)-tartrate hydro-lyase (oxaloacetate-forming) (MNXR4981_i), EC 4.2.1.32, 4.2.1.81
   H2O + oxaloacetate <-> L-tartrate  (intracellular)
   Genes: NRG857_15245 or NRG857_15250 or MetaCyc_GI9V_3087_MONOMER or MetaCyc_GI9V_3088_MONOMER
   KEGG R00339

37. (3R)-3-Hydroxybutanoyl-CoA hydro-lyase (MNXR154_i), EC 1.1.1.36, 4.2.1.55
   H2O + crotonoyl-CoA(4-) <-> (R)-3-hydroxybutanoyl-CoA(4-)  (intracellular)
   Genes: MetaCyc_GI9V_4357_MONOMER
   KEGG R03027